filtered-Reactions.tbl (DriesClose/Validation-PaRMMoSaHN): purine deoxyribonucleosides degradation II
Organism: an organism or community that the file does not name
11 reactions and 3 genes.

1. Adenosine:phosphate alpha-D-ribosyltransferase, EC 2.4.2.1
   Phosphate + Adenosine <-> Adenine + Ribose 1-phosphate  (cytosol)
   Genes: EGBHEG_10585 or EGBHEG_10700 or EGBHEG_16100

2. Deoxyadenosine:orthophosphate ribosyltransferase, EC 2.4.2.1
   Phosphate + Deoxyadenosine <-> Adenine + deoxyribose-1-phosphate  (cytosol)
   Genes: EGBHEG_10585 or EGBHEG_10700 or EGBHEG_16100

3. Deoxyguanosine:orthophosphate ribosyltransferase, EC 2.4.2.1
   Phosphate + Deoxyguanosine <-> Guanine + deoxyribose-1-phosphate  (cytosol)
   Genes: EGBHEG_10585 or EGBHEG_10700 or EGBHEG_16100

4. guanosine:phosphate alpha-D-ribosyltransferase, EC 2.4.2.1
   Phosphate + Guanosine <-> Ribose 1-phosphate + Guanine  (cytosol)
   Genes: EGBHEG_10585 or EGBHEG_10700 or EGBHEG_16100

5. inosine:phosphate alpha-D-ribosyltransferase, EC 2.4.2.1
   Phosphate + Inosine <-> Ribose 1-phosphate + HYXN  (cytosol)
   Genes: EGBHEG_10585 or EGBHEG_10700 or EGBHEG_16100

6. Deoxyinosine:orthophosphate ribosyltransferase, EC 2.4.2.1
   Phosphate + Deoxyinosine <-> HYXN + deoxyribose-1-phosphate  (cytosol)
   Genes: EGBHEG_10585 or EGBHEG_10700 or EGBHEG_16100

7. deoxyuridine:orthophosphate 2-deoxy-D-ribosyltransferase, EC 2.4.2.1
   Phosphate + Deoxyuridine <-> Uracil + deoxyribose-1-phosphate  (cytosol)
   Genes: EGBHEG_10585 or EGBHEG_10700 or EGBHEG_16100

8. purine-nucleoside:phosphate ribosyltransferase, EC 2.4.2.1
   Phosphate + Nebularine <-> Ribose 1-phosphate + Purine  (cytosol)
   Genes: EGBHEG_10585 or EGBHEG_10700 or EGBHEG_16100

9. N-Ribosylnicotinamide:orthophosphate ribosyltransferase, EC 2.4.2.1
   Phosphate + N-Ribosylnicotinamide -> H+ + Ribose 1-phosphate + Nicotinamide  (cytosol)
   Genes: EGBHEG_10585 or EGBHEG_10700 or EGBHEG_16100

10. Nicotinate D-ribonucleoside:orthophosphate ribosyltransferase, EC 2.4.2.1
   Phosphate + Nicotinate D-ribonucleoside -> H+ + Ribose 1-phosphate + Niacin  (cytosol)
   Genes: EGBHEG_10585 or EGBHEG_10700 or EGBHEG_16100

11. Xanthosine:orthophosphate ribosyltransferase, EC 2.4.2.1
   Phosphate + Xanthosine -> Ribose 1-phosphate + XAN  (cytosol)
   Genes: EGBHEG_10585 or EGBHEG_10700 or EGBHEG_16100